A KEGG organism pathway
Organism: Staphylococcus aureus subsp. aureus T0131 (MRSA) (Prokaryotes > Bacteria > Bacilli > Staphylococcus)
Genes are placed on KEGG's reference pathway by orthology. The organism may not use every step.

## Genes
* SAT0131_02605: Amino acid ABC transporter, amino acid-binding protein [K02424]
* SAT0131_01656: RNA polymerase sigma factor rpoD [K03086]

The pathway described above: Flagellar assembly - Staphylococcus aureus subsp. aureus T0131 (MRSA)
KEGG pathway sut02040
Class: Cellular Processes > Cell motility
